CHOtestFastaAA_SEED_model (natJimenez/eukaryo_methods): long-chain fatty acid activation
Organism: an organism or community that the file does not name
9 reactions and 16 genes.
The model file names no subsystems; reactions are grouped by the subsystem or pathway that their identifiers have in BiGG, VMH, KEGG or MetaCyc, so a group may be only a fragment of its pathway.

1. acyl coenzyme A ligase d0, EC 6.2.1.3
   ATP + CoA + Myristic acid -> PPi + AMP + H+ + Myristoyl-CoA  (stroma_0)
   Genes: EGW07632.1 or EGW05743.1 or EGW05205.1 or EGW02775.1 or EGV92075.1 or EGV94850.1 or EGW04828.1 or EGW14392.1 or EGW01951.1 or EGW02630.1 or EGW04701.1 or EGV91813.1 or EGW13058.1 or EGW06457.1 or EGW01754.1 or EGW13805.1

2. acyl coenzyme A ligase r0, EC 6.2.1.3
   ATP + CoA + Myristic acid -> PPi + AMP + H+ + Myristoyl-CoA  (endoplasmic_Reticulum_0)
   Genes: EGW01951.1 or EGW02630.1 or EGW04828.1 or EGW14392.1 or EGW06457.1 or EGW13805.1 or EGW01754.1 or EGV91813.1 or EGW04701.1 or EGW13058.1 or EGW05743.1 or EGW07632.1 or EGW02775.1 or EGV94850.1 or EGV92075.1 or EGW05205.1

3. acyl coenzyme A ligase x0, EC 6.2.1.3
   ATP + CoA + Myristic acid -> PPi + AMP + H+ + Myristoyl-CoA  (peroxisome_0)
   Genes: EGW04828.1 or EGW14392.1 or EGW01951.1 or EGW02630.1 or EGW04701.1 or EGV91813.1 or EGW13058.1 or EGW06457.1 or EGW01754.1 or EGW13805.1 or EGW07632.1 or EGW05743.1 or EGW05205.1 or EGW02775.1 or EGV92075.1 or EGV94850.1

4. acyl coenzyme A ligase d0, EC 6.2.1.3
   ATP + CoA + ocdca -> PPi + AMP + H+ + strcoa  (stroma_0)
   Genes: EGV91813.1 or EGW04701.1 or EGW13058.1 or EGW06457.1 or EGW13805.1 or EGW01754.1 or EGW04828.1 or EGW14392.1 or EGW01951.1 or EGW02630.1 or EGW05205.1 or EGW02775.1 or EGV92075.1 or EGV94850.1 or EGW07632.1 or EGW05743.1

5. acyl coenzyme A ligase r0, EC 6.2.1.3
   ATP + CoA + ocdca -> PPi + AMP + H+ + strcoa  (endoplasmic_Reticulum_0)
   Genes: EGW01951.1 or EGW02630.1 or EGW04828.1 or EGW14392.1 or EGW06457.1 or EGW13805.1 or EGW01754.1 or EGV91813.1 or EGW04701.1 or EGW13058.1 or EGW05743.1 or EGW07632.1 or EGW02775.1 or EGV92075.1 or EGV94850.1 or EGW05205.1

6. acyl coenzyme A ligase x0, EC 6.2.1.3
   ATP + CoA + ocdca -> PPi + AMP + H+ + strcoa  (peroxisome_0)
   Genes: EGW04828.1 or EGW14392.1 or EGW01951.1 or EGW02630.1 or EGV91813.1 or EGW04701.1 or EGW13058.1 or EGW06457.1 or EGW13805.1 or EGW01754.1 or EGW07632.1 or EGW05743.1 or EGW05205.1 or EGW02775.1 or EGV94850.1 or EGV92075.1

7. acyl coenzyme A ligase d0, EC 6.2.1.3
   ATP + CoA + Docosanoate -> PPi + AMP + H+ + Behenoyl-CoA  (stroma_0)
   Genes: EGW07632.1 or EGW05743.1 or EGW05205.1 or EGV92075.1 or EGV94850.1 or EGW02775.1 or EGW14392.1 or EGW04828.1 or EGW02630.1 or EGW01951.1 or EGW13058.1 or EGW04701.1 or EGV91813.1 or EGW01754.1 or EGW13805.1 or EGW06457.1

8. acyl coenzyme A ligase r0, EC 6.2.1.3
   ATP + CoA + Docosanoate -> PPi + AMP + H+ + Behenoyl-CoA  (endoplasmic_Reticulum_0)
   Genes: EGW13058.1 or EGV91813.1 or EGW04701.1 or EGW13805.1 or EGW01754.1 or EGW06457.1 or EGW14392.1 or EGW04828.1 or EGW02630.1 or EGW01951.1 or EGW05205.1 or EGV94850.1 or EGV92075.1 or EGW02775.1 or EGW07632.1 or EGW05743.1

9. acyl coenzyme A ligase x0, EC 6.2.1.3
   ATP + CoA + Docosanoate -> PPi + AMP + H+ + Behenoyl-CoA  (peroxisome_0)
   Genes: EGW05205.1 or EGW02775.1 or EGV94850.1 or EGV92075.1 or EGW07632.1 or EGW05743.1 or EGV91813.1 or EGW04701.1 or EGW13058.1 or EGW06457.1 or EGW13805.1 or EGW01754.1 or EGW04828.1 or EGW14392.1 or EGW01951.1 or EGW02630.1

Genes: EGW07632.1, EGW05743.1, EGW05205.1, EGW02775.1, EGV92075.1, EGV94850.1, EGW04828.1, EGW14392.1, EGW01951.1, EGW02630.1, EGW04701.1, EGV91813.1, EGW13058.1, EGW06457.1, EGW01754.1, EGW13805.1